Cardiolipin Biosynthesis CL(12:0/i-13:0/i-14:0/a-25:0) (SMP0267785)

Organism: Mus musculus
Category: Metabolite Pathway / Metabolic

Reactions among these elements
1. Dihydroxyacetone phosphate + NADH => Glycerol 3-phosphate + NAD; catalysed by Glycerol-3-phosphate dehydrogenase [NAD(+)], cytoplasmic (Gpd1)
2. Lauroyl-CoA + Glycerol 3-phosphate => Coenzyme A + LysoPA(12:0/0:0); catalysed by Glycerol-3-phosphate acyltransferase (Gpam), glycerol-3-phosphate acyltransferase

Proteins
Glycerol-3-phosphate dehydrogenase [NAD(+)], cytoplasmic (Gpd1, P13707); Glycerol-3-phosphate dehydrogenase [NAD(+)], cytoplasmic (Gpd1, Q5DTS5); 1-Acyl-sn-glycerol-3-phosphate acyltransferase epsilon (Agpat5, Q9D1E8); 1-acyl-sn-glycerol-3-phosphate acyltransferase epsilon (Agpat5, Q8CGN6); Phosphatidate cytidylyltransferase 2 (Cds2, Q99L43); Phosphatidate cytidylyltransferase 2 (Cds2, Q6NSU1); CDP-diacylglycerol--glycerol-3-phosphate 3-phosphatidyltransferase, mitochondrial (Pgs1, Q8BHF7); CDP-diacylglycerol--glycerol-3-phosphate 3-phosphatidyltransferase, mitochondrial (Pgs1, Q8R4R7); Phosphatidylglycerophosphatase and protein-tyrosine phosphatase 1 (Ptpmt1, Q66GT5); Phosphatidylglycerophosphatase and protein-tyrosine phosphatase 1 (Ptpmt1, Q9D622); Glycerol-3-phosphate acyltransferase; Cardiolipin synthase

Genes in the diagram
Gpam, Crls1

Metabolites
CDP-DG(i-14:0/a-25:0); Coenzyme A; Cytidine monophosphate; Cytidine triphosphate; Dihydroxyacetone phosphate; Glycerol 3-phosphate; Hydrogen Ion; Isotridecanoyl-CoA; Lauroyl-CoA; LysoPA(12:0/0:0); NAD; NADH; PG(16:0/16:0); Phosphate; Pyrophosphate; Water

Summary
Cardiolipin (CL) is an important component of the inner mitochondrial membrane where it constitutes about 20% of the total lipid composition. It is essential for the optimal function of numerous enzymes that are involved in mitochondrial energy metabolism (Wikipedia). Cardiolipin biosynthesis occurs mainly in the mitochondria, but there also exists an alternative synthesis route for CDP-diacylglycerol that takes place in the endoplasmic reticulum. This second route may supplement this pathway. All membrane-localized enzymes are coloured dark green in the image. First, dihydroxyacetone phosphate (or glycerone phosphate) from glycolysis is used by the cytosolic enzyme glycerol-3-phosphate dehydrogenase [NAD(+)] to synthesize sn-glycerol 3-phosphate. Second, the mitochondrial outer membrane enzyme glycerol-3-phosphate acyltransferase esterifies an acyl-group to the sn-1 position of sn-glycerol 3-phosphate to form 1-acyl-sn-glycerol 3-phosphate (lysophosphatidic acid or LPA). Third, the enzyme 1-acyl-sn-glycerol-3-phosphate acyltransferase converts LPA into phosphatidic acid (PA or 1,2-diacyl-sn-glycerol 3-phosphate) by esterifying an acyl-group to the sn-2 position of the glycerol backbone. PA is then transferred to the inner mitochondrial membrane to continue cardiolipin synthesis. Fourth, magnesium-dependent phosphatidate cytidylyltransferase catalyzes the conversion of PA into CDP-diacylglycerol. Fifth, CDP-diacylglycerol--glycerol-3-phosphate 3-phosphatidyltransferase synthesizes phosphatidylglycerophosphate (PGP). Sixth, phosphatidylglycerophosphatase and protein-tyrosine phosphatase dephosphorylates PGP to form phosphatidylglycerol (PG). Last, cardiolipin synthase catalyzes the synthesis of cardiolipin by transferring a phosphatidyl group from a second CDP-diacylglycerol to PG. It requires a divalent metal cation cofactor.

References
PMID 3027100, PMID 3755721, PMID 3015943, PMID 1721057, PMID 16682971, PMID 16141072